Pathway: Biosynthesis of secondary metabolites - Dipodomys spectabilis (banner-tailed kangaroo rat) (part 3 of 3)
KEGG pathway dsp01110
Organism: Dipodomys spectabilis (banner-tailed kangaroo rat) (Eukaryotes > Animals > Mammals > Rodents)
Genes are placed on KEGG's reference pathway by orthology. The organism may not use every step.

Further reactions
* N6-(L-1,3-Dicarboxypropyl)-L-lysine <=> L-Lysine. N6-(L-1,3-Dicarboxypropyl)-L-lysine + NADP+ + H2O <=> L-Lysine + 2-Oxoglutarate + NADPH + H+ (R00716, EC 1.5.1.8). Catalysed by alpha-aminoadipic semialdehyde synthase: Aass.
* L-2-Aminoadipate <=> L-2-Aminoadipate 6-semialdehyde. L-2-Aminoadipate 6-semialdehyde + NAD+ + H2O <=> L-2-Aminoadipate + NADH + H+ (R03102, EC 1.2.1.31). Catalysed by aldehyde dehydrogenase family 7 member A1: Aldh7a1.
* L-2-Aminoadipate <=> L-2-Aminoadipate 6-semialdehyde. L-2-Aminoadipate 6-semialdehyde + NADP+ + H2O <=> L-2-Aminoadipate + NADPH + H+ (R03103, EC 1.2.1.31). Catalysed by aldehyde dehydrogenase family 7 member A1: Aldh7a1.
* Cephalosporin C <=> (7R)-7-(5-Carboxy-5-oxopentanoyl)aminocephalosporinate. Cephalosporin C + H2O + Oxygen <=> (7R)-7-(5-Carboxy-5-oxopentanoyl)aminocephalosporinate + Ammonia + Hydrogen peroxide (R07400, EC 1.4.3.3). Catalysed by D-amino-acid oxidase: Dao (122102679).
* S-Adenosyl-L-methionine <=> S-Adenosylmethioninamine. S-Adenosyl-L-methionine + H+ <=> S-Adenosylmethioninamine + CO2 (R00178, EC 4.1.1.50). Catalysed by S-adenosylmethionine decarboxylase: Amd1 (122107632).
* L-Arginine <=> Urea + L-Ornithine. L-Arginine + H2O <=> L-Ornithine + Urea (R00551, EC 3.5.3.1). Catalysed by arginase: Arg1 (122101228), Arg2 (122117979).
* L-Arginine <=> L-Citrulline. 2 L-Arginine + 4 Oxygen + 3 NADPH + 3 H+ <=> 2 Nitric oxide + 2 L-Citrulline + 3 NADP+ + 4 H2O (R00557, EC 1.14.13.39). Catalysed by nitric-oxide synthase, brain: Nos1 (122099033); nitric-oxide synthase, inducible: Nos2 (122120264); nitric-oxide synthase, endothelial: Nos3 (122105913).
* L-Arginine <=> Agmatine. L-Arginine <=> Agmatine + CO2 (R00566, EC 4.1.1.19). Catalysed by arginine decarboxylase: Azin2 (122108815).
* Propanoyl-CoA <=> (S)-Methylmalonyl-CoA. ATP + Propanoyl-CoA + HCO3- <=> ADP + Orthophosphate + (S)-Methylmalonyl-CoA (R01859, EC 6.4.1.3). Catalysed by propionyl-CoA carboxylase alpha subunit: 122110156, Pcca (122122682); propionyl-CoA carboxylase beta subunit: Pccb (122099868).
* Isocitrate <=> 2-Oxoglutarate. Isocitrate + NAD+ <=> 2-Oxoglutarate + CO2 + NADH + H+ (R00709, EC 1.1.1.41). Catalysed by isocitrate dehydrogenase (NAD+): Idh3g (122097008), 122117861, Idh3b (122120166), Idh3a (122123392).
* Isocitrate <=> Oxalosuccinate. Isocitrate + NADP+ <=> Oxalosuccinate + NADPH + H+ (R01899, EC 1.1.1.42). Catalysed by isocitrate dehydrogenase: Idh2 (122099990), Idh1 (122107352).
* Oxalosuccinate <=> 2-Oxoglutarate. Oxalosuccinate <=> 2-Oxoglutarate + CO2 (R00268, EC 1.1.1.42). Catalysed by isocitrate dehydrogenase: Idh2, Idh1.
* (S)-Malate <=> Fumarate. (S)-Malate <=> Fumarate + H2O (R01082, EC 4.2.1.2). Catalysed by fumarate hydratase, class II: Fh (122103797).
* D-Glucose 1-phosphate <=> alpha-D-Glucose 6-phosphate (R00959, EC 5.4.2.2). Catalysed by phosphoglucomutase: Pgm1 (122108898); phosphoglucomutase / phosphopentomutase: Pgm2 (122106884).
* alpha-D-Glucose 6-phosphate <=> beta-D-Glucose 6-phosphate (R02739, EC 5.3.1.9). Catalysed by glucose-6-phosphate isomerase: Gpi (122097577).
* beta-D-Glucose 6-phosphate <=> D-Glucono-1,5-lactone 6-phosphate. beta-D-Glucose 6-phosphate + NADP+ <=> D-Glucono-1,5-lactone 6-phosphate + NADPH + H+ (R02736, EC 1.1.1.363, 1.1.1.49). Catalysed by glucose-6-phosphate 1-dehydrogenase: G6pd (122097004); hexose-6-phosphate dehydrogenase: H6pd (122121493).
* D-Glucono-1,5-lactone 6-phosphate <=> 6-Phospho-D-gluconate. D-Glucono-1,5-lactone 6-phosphate + H2O <=> 6-Phospho-D-gluconate (R02035, EC 3.1.1.31). Catalysed by 6-phosphogluconolactonase: Pgls (122100841); hexose-6-phosphate dehydrogenase: H6pd.
* 6-Phospho-D-gluconate <=> D-Ribulose 5-phosphate. 6-Phospho-D-gluconate + NADP+ <=> D-Ribulose 5-phosphate + CO2 + NADPH + H+ (R01528, EC 1.1.1.44). Catalysed by 6-phosphogluconate dehydrogenase: Pgd (122121456).
* 6-Phospho-D-gluconate <=> D-Ribulose 5-phosphate. 6-Phospho-D-gluconate + NAD+ <=> D-Ribulose 5-phosphate + CO2 + NADH + H+ (R10221, EC 1.1.1.343). Catalysed by 6-phosphogluconate dehydrogenase: Pgd.
* beta-D-Glucose 6-phosphate <=> D-Glucono-1,5-lactone 6-phosphate. beta-D-Glucose 6-phosphate + NAD+ <=> D-Glucono-1,5-lactone 6-phosphate + NADH + H+ (R10907, EC 1.1.1.363). Catalysed by glucose-6-phosphate 1-dehydrogenase: G6pd.
* alpha-D-Glucose 6-phosphate <=> beta-D-Fructose 6-phosphate (R02740, EC 5.3.1.9). Catalysed by glucose-6-phosphate isomerase: Gpi.
* alpha-D-Glucose 6-phosphate <=> D-Fructose 6-phosphate (R13199, EC 5.3.1.9). Catalysed by glucose-6-phosphate isomerase: Gpi.
* D-Glucose 1-phosphate <=> D-Glucose 6-phosphate (R08639, EC 5.4.2.2). Catalysed by phosphoglucomutase: Pgm1.
* D-Glucose 6-phosphate <=> D-Glucose. ATP + D-Glucose <=> ADP + D-Glucose 6-phosphate (R00299, EC 2.7.1.1, 2.7.1.2). Catalysed by hexokinase: Hk3 (122096516), 122098737, Hk1 (122122251), Hkdc1 (122122283), Hk2 (122125146); glucokinase: Gck (122128065).
* D-Glucono-1,5-lactone <=> D-Gluconic acid. D-Glucono-1,5-lactone + H2O <=> D-Gluconic acid (R01519, EC 3.1.1.17). Catalysed by gluconolactonase: Rgn (122111720).
* D-Gluconic acid <=> 6-Phospho-D-gluconate. ATP + D-Gluconic acid <=> ADP + 6-Phospho-D-gluconate (R01737, EC 2.7.1.12). Catalysed by gluconokinase: Idnk (122122114).
* D-Glucose 6-phosphate <=> D-Glucose. D-Glucose 6-phosphate + H2O <=> D-Glucose + Orthophosphate (R00303, EC 3.1.3.9). Catalysed by glucose-6-phosphatase: G6pc3 (122103188), G6pc1 (122103362), G6pc2 (122120138).
* D-Glucose 6-phosphate <=> D-Fructose 6-phosphate (R00771, EC 5.3.1.9). Catalysed by glucose-6-phosphate isomerase: Gpi.
* D-Glucose 6-phosphate <=> 1D-myo-Inositol 3-phosphate (R07324, EC 5.5.1.4). Catalysed by myo-inositol-1-phosphate synthase: Isyna1 (122100861).
* 1D-myo-Inositol 3-phosphate <=> myo-Inositol. 1D-myo-Inositol 3-phosphate + H2O <=> myo-Inositol + Orthophosphate (R01187, EC 3.1.3.25). Catalysed by myo-inositol-1(or 4)-monophosphatase: Impa1 (122108670), Impa2 (122110989).
* Starch <=> D-Glucose 1-phosphate. Starch + Orthophosphate <=> Amylose + D-Glucose 1-phosphate (R02111, EC 2.4.1.1). Catalysed by glycogen phosphorylase: Pygb (122096049), Pygm (122104914), Pygl (122106479); glycogen debranching enzyme: Agl (122110393).
* Starch <=> Maltose + Dextrin. Starch <=> Dextrin + Maltose (R02112, EC 3.2.1.1). Catalysed by alpha-amylase: 122111075, 122111083, 122111090, 122111096.
* Maltodextrin <=> Maltose. Maltodextrin + H2O <=> Maltose (R11262, EC 3.2.1.1). Catalysed by alpha-amylase: 122111075, 122111083, 122111090, 122111096.
* alpha,alpha-Trehalose <=> D-Glucose. alpha,alpha-Trehalose + H2O <=> 2 D-Glucose (R00010, EC 3.2.1.28). Catalysed by alpha,alpha-trehalase: Treh (122110376).
* Succinate <=> Succinyl-CoA. GTP + Succinate + CoA <=> GDP + Orthophosphate + Succinyl-CoA (R00432, EC 6.2.1.4). Catalysed by succinyl-CoA synthetase alpha subunit: Suclg1 (122116876); succinyl-CoA synthetase beta subunit: Suclg2 (122107959), Sucla2 (122112551).
* Succinate <=> Succinyl-CoA. ITP + Succinate + CoA <=> IDP + Orthophosphate + Succinyl-CoA (R00727, EC 6.2.1.4). Catalysed by succinyl-CoA synthetase alpha subunit: Suclg1; succinyl-CoA synthetase beta subunit: Suclg2, Sucla2.
* Succinate <=> Fumarate. Quinone + Succinate <=> Hydroquinone + Fumarate (R02164, EC 1.3.5.1). Catalysed by succinate dehydrogenase (ubiquinone) flavoprotein subunit: Sdha (122120947); succinate dehydrogenase (ubiquinone) iron-sulfur subunit: Sdhb (122099154); succinate dehydrogenase (ubiquinone) cytochrome b560 subunit: Sdhc (122109696); succinate dehydrogenase (ubiquinone) membrane anchor subunit: Sdhd (122110255), 122124981.
* L-Threonine <=> Glycine. L-Threonine <=> Glycine + Acetaldehyde (R00751, EC 4.1.2.48). Catalysed by threonine aldolase: 122096601, 122097898.
* L-Threonine <=> 2-Oxobutanoate. L-Threonine <=> 2-Oxobutanoate + Ammonia (R00996, EC 4.3.1.19). Catalysed by L-serine/L-threonine ammonia-lyase: Sdsl, Sds.
* Fe-coproporphyrin III <=> Coproporphyrin III. Fe-coproporphyrin III + 2 H+ <=> Coproporphyrin III + Fe2+ (R11329, EC 4.99.1.9). Catalysed by protoporphyrin/coproporphyrin ferrochelatase: Fech.
* Aminofructose 6-phosphate <=> Iminoerythrose 4-phosphate. Aminofructose 6-phosphate + D-Ribose 5-phosphate <=> Iminoerythrose 4-phosphate + Sedoheptulose 7-phosphate (R06590, EC 2.2.1.1). Catalysed by transketolase: Tktl1, Tkt, Tktl2.
* Cadaverine <=> 5-Aminopentanal. Cadaverine + H2O + Oxygen <=> 5-Aminopentanal + Ammonia + Hydrogen peroxide (R06740, EC 1.4.3.21). Catalysed by primary-amine oxidase: Aoc3, 122103597.
* AMP <=> ADP. ADP + H2O <=> AMP + Orthophosphate (R00122, EC 3.6.1.5). Catalysed by apyrase: Entpd8, Entpd1, Entpd3.
* AMP <=> ADP. ATP + AMP <=> 2 ADP (R00127, EC 2.7.4.3). Catalysed by adenylate kinase: Ak2 (122108844), Ak1 (122108934), Ak8 (122109007), Ak4 (122111473), Ak5 (122112532), Ak7 (122118850), 122122708; adenylate kinase: Ak6 (122117085); adenylate/nucleoside-diphosphate kinase: Ak9.
* AMP <=> IMP. AMP + H2O <=> IMP + Ammonia (R00181, EC 3.5.4.6). Catalysed by AMP deaminase: Ampd2 (122106713), Ampd3 (122117820), Ampd1 (122118369).
* IMP <=> 1-(5'-Phosphoribosyl)-5-formamido-4-imidazolecarboxamide. IMP + H2O <=> 1-(5'-Phosphoribosyl)-5-formamido-4-imidazolecarboxamide (R01127, EC 3.5.4.10). Catalysed by phosphoribosylaminoimidazolecarboxamide formyltransferase / IMP cyclohydrolase: Atic (122107496).
* IMP <=> Xanthosine 5'-phosphate. IMP + NAD+ + H2O <=> Xanthosine 5'-phosphate + NADH + H+ (R01130, EC 1.1.1.205). Catalysed by IMP dehydrogenase: Impdh2 (122095741), Impdh1 (122121857).
* Xanthosine 5'-phosphate <=> Xanthine. Xanthosine 5'-phosphate + Diphosphate <=> Xanthine + 5-Phospho-alpha-D-ribose 1-diphosphate (R02142, EC 2.4.2.8). Catalysed by hypoxanthine phosphoribosyltransferase: Hprt1 (122102110).
* Xanthosine 5'-phosphate <=> Xanthosine. Xanthosine 5'-phosphate + H2O <=> Xanthosine + Orthophosphate (R02719, EC 3.1.3.5). Catalysed by 5'-nucleotidase: Nt5dc4 (122100600), Nt5m (122103312), Nt5c1b (122108823), Nt5c1a (122109006), Nt5c2 (122115793), 122117370, Nt5c (122128386); 5'-nucleotidase: Nt5e (122107777).
* Xanthosine <=> Xanthine. Xanthosine + Orthophosphate <=> Xanthine + alpha-D-Ribose 1-phosphate (R02297, EC 2.4.2.1). Catalysed by purine-nucleoside phosphorylase: Pnp (122126603).
* AMP <=> ADP. Nucleoside triphosphate + AMP <=> NDP + ADP (R00333, EC 2.7.4.10). Catalysed by nucleoside-triphosphate--adenylate kinase: Ak3 (122124647).
* L-Asparagine <=> L-Aspartate. L-Asparagine + H2O <=> L-Aspartate + Ammonia (R00485, EC 3.5.1.1). Catalysed by L-asparaginase / beta-aspartyl-peptidase: Asrgl1 (122104844).
* Sulfate <=> Adenylyl sulfate. ATP + Sulfate <=> Diphosphate + Adenylyl sulfate (R00529, EC 2.7.7.4). Catalysed by 3'-phosphoadenosine 5'-phosphosulfate synthase: Papss2 (122115998), Papss1 (122127144).
* L-Asparagine <=> L-Aspartate. ATP + L-Aspartate + L-Glutamine + H2O <=> AMP + Diphosphate + L-Asparagine + L-Glutamate (R00578, EC 6.3.5.4). Catalysed by asparagine synthase (glutamine-hydrolysing): Asns (122121808).
* N-Acetylornithine <=> L-Ornithine. N-Acetylornithine + H2O <=> Acetate + L-Ornithine (R00669, EC 3.5.1.14). Catalysed by aminoacylase: 122095742.
* (S)-Lactate <=> Pyruvate. (S)-Lactate + NAD+ <=> Pyruvate + NADH + H+ (R00703, EC 1.1.1.27). Catalysed by L-lactate dehydrogenase: Ldhb (122102626), Ldha (122117643), 122117646, 122127561.
* Ethanol <=> Acetaldehyde. Ethanol + NADP+ <=> Acetaldehyde + NADPH + H+ (R00746, EC 1.1.1.2). Catalysed by alcohol dehydrogenase (NADP+): Akr1a1 (122107986).
* Ethanol <=> Acetaldehyde. Ethanol + NAD+ <=> Acetaldehyde + NADH + H+ (R00754, EC 1.1.1.1). Catalysed by S-(hydroxymethyl)glutathione dehydrogenase / alcohol dehydrogenase: 122127177; alcohol dehydrogenase 1/7: Adh1c (122127175), 122127180.
* 5-Phosphoribosylamine <=> 5-Phospho-alpha-D-ribose 1-diphosphate. 5-Phosphoribosylamine + Diphosphate + L-Glutamate <=> L-Glutamine + 5-Phospho-alpha-D-ribose 1-diphosphate + H2O (R01072, EC 2.4.2.14). Catalysed by amidophosphoribosyltransferase: Ppat (122106652).
* L-Leucine <=> 4-Methyl-2-oxopentanoate. L-Leucine + 2-Oxoglutarate <=> 4-Methyl-2-oxopentanoate + L-Glutamate (R01090, EC 2.6.1.42). Catalysed by branched-chain amino acid aminotransferase: Bcat1, Bcat2.
* Butanoyl-CoA <=> Crotonoyl-CoA. Butanoyl-CoA + FAD <=> FADH2 + Crotonoyl-CoA (R01175, EC 1.3.3.6, 1.3.8.1, 1.3.8.7). Catalysed by acyl-CoA oxidase: Acox3, Acox1; butyryl-CoA dehydrogenase: Acads (122099046); acyl-CoA dehydrogenase: Acadm (122107415); short-chain 2-methylacyl-CoA dehydrogenase: Acadsb (122126854).
* alpha-D-Glucose <=> beta-D-Glucose (R01602, EC 5.1.3.3). Catalysed by aldose 1-epimerase: Galm (122104581).
* beta-D-Glucose <=> beta-D-Glucose 6-phosphate. ATP + beta-D-Glucose <=> ADP + beta-D-Glucose 6-phosphate (R01600, EC 2.7.1.1, 2.7.1.2). Catalysed by hexokinase: Hk3, 122098737, Hk1, Hkdc1, Hk2; glucokinase: Gck.
* beta-D-Glucose <=> beta-D-Glucose 6-phosphate. beta-D-Glucose + ADP <=> beta-D-Glucose 6-phosphate + AMP (R09086, EC 2.7.1.147). Catalysed by ADP-dependent glucokinase: Adpgk (122122980).
* alpha-D-Glucose <=> alpha-D-Glucose 6-phosphate. ATP + alpha-D-Glucose <=> ADP + alpha-D-Glucose 6-phosphate (R01786, EC 2.7.1.1, 2.7.1.2). Catalysed by hexokinase: Hk3, 122098737, Hk1, Hkdc1, Hk2; glucokinase: Gck.
* (S)-3-Hydroxybutanoyl-CoA <=> Acetoacetyl-CoA. (S)-3-Hydroxybutanoyl-CoA + NAD+ <=> Acetoacetyl-CoA + NADH + H+ (R01975, EC 1.1.1.35). Catalysed by 3-hydroxyacyl-CoA dehydrogenase: Hadh (122127158); enoyl-CoA hydratase / 3-hydroxyacyl-CoA dehydrogenase / 3,2-trans-enoyl-CoA isomerase: 122097828, 122097848.
* 2-Hexaprenyl-3-methyl-5-hydroxy-6-methoxy-1,4-benzoquinone <=> Ubiquinone-6. 2-Hexaprenyl-3-methyl-5-hydroxy-6-methoxy-1,4-benzoquinone + S-Adenosyl-L-methionine <=> Ubiquinone-6 + S-Adenosyl-L-homocysteine (R02175, EC 2.1.1.64). Catalysed by polyprenyldihydroxybenzoate methyltransferase / 3-demethylubiquinol 3-O-methyltransferase: Coq3.
* Bilirubin <=> Bilirubin beta-diglucuronide. 2 UDP-glucuronate + Bilirubin <=> 2 UDP + Bilirubin beta-diglucuronide (R02389, EC 2.4.1.17). Catalysed by glucuronosyltransferase: 122106621, 122106622, 122106623, 122106624, 122106641, 122106682, 122106689, 122106690, 122106726, 122106780, 122106781, 122106782, 122106783, 122106784, 122106894, 122107325, 122107326, 122107524, 122107525.
* Bilirubin beta-diglucuronide <=> D-Urobilinogen. Bilirubin beta-diglucuronide + 2 H2O + 3 Reduced acceptor <=> D-Urobilinogen + 2 D-Glucuronate + 3 Acceptor (R04979, EC 3.2.1.31). Catalysed by beta-glucuronidase: Gusb (122114877).
* Bilirubin <=> Biliverdin. Bilirubin + NAD+ <=> Biliverdin + NADH + H+ (R02391, EC 1.3.1.24). Catalysed by biliverdin reductase: 122120733, 122120751; biliverdin reductase / flavin reductase: Blvrb (122097439).
* Bilirubin <=> Biliverdin. Bilirubin + NADP+ <=> Biliverdin + NADPH + H+ (R02393, EC 1.3.1.24). Catalysed by biliverdin reductase: 122120733, 122120751; biliverdin reductase / flavin reductase: Blvrb.
* Prunasin <=> Mandelonitrile. Prunasin + H2O <=> Mandelonitrile + D-Glucose (R02558, EC 3.2.1.21). Catalysed by beta-glucosidase: 122104099.
* Long-chain acyl-CoA <=> Long-chain fatty acid. Long-chain acyl-CoA + H2O <=> Long-chain fatty acid + CoA (R09450, EC 3.1.2.2). Catalysed by acyl-coenzyme A thioesterase 1/2/4: 122118635, 122118703, 122118801; acyl-coenzyme A thioesterase THEM4: Them4 (122109437); acyl-coenzyme A thioesterase 7: Acot7 (122102215); acyl-coenzyme A thioesterase THEM5: Them5 (122109650).
* Long-chain acyl-CoA <=> Long-chain alcohol. Long-chain acyl-CoA + 2 NADPH + 2 H+ <=> Long-chain alcohol + 2 NADP+ + CoA (R10104, EC 1.2.1.84). Catalysed by alcohol-forming fatty acyl-CoA reductase: Far2 (122106298), Far1 (122117611).
* Prunasin <=> Amygdalin. Prunasin + D-Glucose <=> Amygdalin + H2O (R02985, EC 3.2.1.21). Catalysed by beta-glucosidase: 122104099.
* (S)-3-Hydroxybutanoyl-CoA <=> Crotonoyl-CoA. (S)-3-Hydroxybutanoyl-CoA <=> Crotonoyl-CoA + H2O (R03026, EC 4.2.1.17). Catalysed by enoyl-CoA hydratase: Echs1 (122127831); enoyl-CoA hydratase / 3-hydroxyacyl-CoA dehydrogenase / 3,2-trans-enoyl-CoA isomerase: 122097828, 122097848; enoyl-CoA hydratase / long-chain 3-hydroxyacyl-CoA dehydrogenase: Hadha (122122455).
* (S)-2-Methylbutanoyl-CoA <=> 2-Methylbut-2-enoyl-CoA. (S)-2-Methylbutanoyl-CoA + Acceptor <=> 2-Methylbut-2-enoyl-CoA + Reduced acceptor (R03172, EC 1.3.8.1, 1.3.8.5, 1.3.8.7). Catalysed by butyryl-CoA dehydrogenase: Acads; acyl-CoA dehydrogenase: Acadm; short-chain 2-methylacyl-CoA dehydrogenase: Acadsb.
* Links (S)-2-Methylbutanoyl-CoA and CoA. (S)-2-Methylbutanoyl-CoA + Enzyme N6-(dihydrolipoyl)lysine <=> CoA + [Dihydrolipoyllysine-residue (2-methylpropanoyl)transferase] S-(2-methylbutanoyl)dihydrolipoyllysine (R03174, EC 2.3.1.168). Catalysed by 2-oxoisovalerate dehydrogenase E2 component (dihydrolipoyl transacylase): Dbt (122107210).
* Lathosterol <=> 5alpha-Cholest-8-en-3beta-ol (R03353, EC 5.3.3.5). Catalysed by cholestenol Delta-isomerase: Ebp.
* Calcidiol <=> Vitamin D3. Calcidiol + [Oxidized NADPH---hemoprotein reductase] + H2O <=> Vitamin D3 + [Reduced NADPH---hemoprotein reductase] + Oxygen (R03611, EC 1.14.14.24). Catalysed by vitamin D 25-hydroxylase: 122117854.
* 5-Phosphoribosylamine <=> 5'-Phosphoribosylglycinamide. ATP + 5-Phosphoribosylamine + Glycine <=> ADP + Orthophosphate + 5'-Phosphoribosylglycinamide (R04144, EC 6.3.4.13). Catalysed by phosphoribosylamine--glycine ligase / phosphoribosylglycinamide formyltransferase / phosphoribosylformylglycinamidine cyclo-ligase: Gart (122114228).
* 5'-Phosphoribosylglycinamide <=> 5'-Phosphoribosyl-N-formylglycinamide. 10-Formyltetrahydrofolate + 5'-Phosphoribosylglycinamide <=> Tetrahydrofolate + 5'-Phosphoribosyl-N-formylglycinamide (R04325, EC 2.1.2.2). Catalysed by phosphoribosylamine--glycine ligase / phosphoribosylglycinamide formyltransferase / phosphoribosylformylglycinamidine cyclo-ligase: Gart.
* 5'-Phosphoribosyl-N-formylglycinamide <=> 2-(Formamido)-N1-(5'-phosphoribosyl)acetamidine. ATP + 5'-Phosphoribosyl-N-formylglycinamide + L-Glutamine + H2O <=> ADP + Orthophosphate + 2-(Formamido)-N1-(5'-phosphoribosyl)acetamidine + L-Glutamate (R04463, EC 6.3.5.3). Catalysed by phosphoribosylformylglycinamidine synthase: Pfas (122100431).
* 2-(Formamido)-N1-(5'-phosphoribosyl)acetamidine <=> Aminoimidazole ribotide. ATP + 2-(Formamido)-N1-(5'-phosphoribosyl)acetamidine <=> ADP + Orthophosphate + Aminoimidazole ribotide (R04208, EC 6.3.3.1). Catalysed by phosphoribosylamine--glycine ligase / phosphoribosylglycinamide formyltransferase / phosphoribosylformylglycinamidine cyclo-ligase: Gart.
* 1-(5-Phospho-D-ribosyl)-5-amino-4-imidazolecarboxylate <=> Aminoimidazole ribotide. 1-(5-Phospho-D-ribosyl)-5-amino-4-imidazolecarboxylate <=> Aminoimidazole ribotide + CO2 (R04209, EC 4.1.1.21). Catalysed by phosphoribosylaminoimidazole carboxylase / phosphoribosylaminoimidazole-succinocarboxamide synthase: Paics (122106650).
* 1-(5-Phospho-D-ribosyl)-5-amino-4-imidazolecarboxylate <=> 1-(5'-Phosphoribosyl)-5-amino-4-(N-succinocarboxamide)-imidazole. ATP + 1-(5-Phospho-D-ribosyl)-5-amino-4-imidazolecarboxylate + L-Aspartate <=> ADP + Orthophosphate + 1-(5'-Phosphoribosyl)-5-amino-4-(N-succinocarboxamide)-imidazole (R04591, EC 6.3.2.6). Catalysed by phosphoribosylaminoimidazole carboxylase / phosphoribosylaminoimidazole-succinocarboxamide synthase: Paics.
* 1-(5'-Phosphoribosyl)-5-amino-4-(N-succinocarboxamide)-imidazole <=> 1-(5'-Phosphoribosyl)-5-amino-4-imidazolecarboxamide. 1-(5'-Phosphoribosyl)-5-amino-4-(N-succinocarboxamide)-imidazole <=> Fumarate + 1-(5'-Phosphoribosyl)-5-amino-4-imidazolecarboxamide (R04559, EC 4.3.2.2). Catalysed by adenylosuccinate lyase: Adsl (122123570).
* 1-(5'-Phosphoribosyl)-5-amino-4-imidazolecarboxamide <=> 1-(5'-Phosphoribosyl)-5-formamido-4-imidazolecarboxamide. 10-Formyltetrahydrofolate + 1-(5'-Phosphoribosyl)-5-amino-4-imidazolecarboxamide <=> Tetrahydrofolate + 1-(5'-Phosphoribosyl)-5-formamido-4-imidazolecarboxamide (R04560, EC 2.1.2.3). Catalysed by phosphoribosylaminoimidazolecarboxamide formyltransferase / IMP cyclohydrolase: Atic.
* (2S,3S)-3-Hydroxy-2-methylbutanoyl-CoA <=> 2-Methylacetoacetyl-CoA. (2S,3S)-3-Hydroxy-2-methylbutanoyl-CoA + NAD+ <=> 2-Methylacetoacetyl-CoA + NADH + H+ (R04203, EC 1.1.1.178, 1.1.1.35). Catalysed by 3-hydroxyacyl-CoA dehydrogenase: Hadh; enoyl-CoA hydratase / 3-hydroxyacyl-CoA dehydrogenase / 3,2-trans-enoyl-CoA isomerase: 122097828, 122097848; 3-hydroxyacyl-CoA dehydrogenase / 3-hydroxy-2-methylbutyryl-CoA dehydrogenase: Hsd17b10 (122112017).
* (2S,3S)-3-Hydroxy-2-methylbutanoyl-CoA <=> 2-Methylbut-2-enoyl-CoA. (2S,3S)-3-Hydroxy-2-methylbutanoyl-CoA <=> 2-Methylbut-2-enoyl-CoA + H2O (R04204, EC 4.2.1.17). Catalysed by enoyl-CoA hydratase: Echs1; enoyl-CoA hydratase / 3-hydroxyacyl-CoA dehydrogenase / 3,2-trans-enoyl-CoA isomerase: 122097828, 122097848; enoyl-CoA hydratase / long-chain 3-hydroxyacyl-CoA dehydrogenase: Hadha.
* Lathosterol <=> 7-Dehydrocholesterol. Lathosterol + 2 Ferrocytochrome b5 + Oxygen + 2 H+ <=> 7-Dehydrocholesterol + 2 Ferricytochrome b5 + 2 H2O (R07215, EC 1.14.19.20). Catalysed by Delta7-sterol 5-desaturase: Sc5d.
* 1,7-Dimethylxanthine <=> Caffeine. Caffeine + NADPH + Oxygen + H+ <=> 1,7-Dimethylxanthine + NADP+ + Formaldehyde + H2O (R07939, EC 1.14.14.1). Catalysed by cytochrome P450 family 1 subfamily A2: 122098436, 122098439.
* 1,7-Dimethylxanthine <=> 5-Acetylamino-6-formylamino-3-methyluracil (R07940, EC 2.3.1.5). Catalysed by arylamine N-acetyltransferase: 122126233, 122126857, 122126940.
* 1,7-Dimethylxanthine <=> 1,7-Dimethyluric acid. 1,7-Dimethylxanthine + Oxygen + H2O <=> 1,7-Dimethyluric acid + Hydrogen peroxide (R07977, EC 1.17.3.2). Catalysed by xanthine dehydrogenase/oxidase: Xdh (122122529).
* alpha-D-Glucose <=> alpha-D-Glucose 6-phosphate. alpha-D-Glucose + ADP <=> alpha-D-Glucose 6-phosphate + AMP (R09085, EC 2.7.1.147). Catalysed by ADP-dependent glucokinase: Adpgk.
* Very-long-chain (3R)-3-hydroxyacyl-CoA <=> Very-long-chain 3-oxoacyl-CoA. Very-long-chain (3R)-3-hydroxyacyl-CoA + NADP+ <=> Very-long-chain 3-oxoacyl-CoA + NADPH + H+ (R10826, EC 1.1.1.330). Catalysed by 17beta-estradiol 17-dehydrogenase / very-long-chain 3-oxoacyl-CoA reductase: Hsd17b12 (122100741).
* Very-long-chain (3R)-3-hydroxyacyl-CoA <=> Very-long-chain trans-2,3-dehydroacyl-CoA. Very-long-chain (3R)-3-hydroxyacyl-CoA <=> Very-long-chain trans-2,3-dehydroacyl-CoA + H2O (R10827, EC 4.2.1.134). Catalysed by very-long-chain (3R)-3-hydroxyacyl-CoA dehydratase: Hacd2 (122097313), Hacd1 (122113176), Hacd3 (122114496), Hacd4 (122118939).
* Very-long-chain trans-2,3-dehydroacyl-CoA <=> Very-long-chain acyl-CoA. Very-long-chain acyl-CoA + NADP+ <=> Very-long-chain trans-2,3-dehydroacyl-CoA + NADPH + H+ (R10828, EC 1.3.1.93). Catalysed by very-long-chain enoyl-CoA reductase: Tecr (122119692).
* UDP-glucose <=> D-Glucose 1-phosphate. UDP-glucose + H2O <=> UMP + D-Glucose 1-phosphate (R00287, EC 3.6.1.9). Catalysed by ectonucleotide pyrophosphatase/phosphodiesterase family member 1/3: Enpp1 (122099531), Enpp3 (122109384).
* UDP-glucose <=> D-Glucose 1-phosphate. UTP + D-Glucose 1-phosphate <=> Diphosphate + UDP-glucose (R00289, EC 2.7.7.9). Catalysed by UTP--glucose-1-phosphate uridylyltransferase: Ugp2 (122117465).
* UDP-glucose <=> Amylose. UDP-glucose + Amylose <=> UDP + Amylose (R00292, EC 2.4.1.11). Catalysed by glycogen synthase: Gys2 (122102629), Gys1 (122125865); glycogenin: Gyg1 (122095201).
* D-Fructose <=> D-Fructose 6-phosphate. ATP + D-Fructose <=> ADP + D-Fructose 6-phosphate (R00760, EC 2.7.1.1). Catalysed by hexokinase: Hk3, 122098737, Hk1, Hkdc1, Hk2.
* Sucrose <=> D-Fructose. Sucrose + H2O <=> D-Fructose + D-Glucose (R00801, EC 3.2.1.10, 3.2.1.20, 3.2.1.48). Catalysed by sucrase-isomaltase: Si (122107271); maltase-glucoamylase: Mgam2 (122105789); lysosomal alpha-glucosidase: Gaa (122099397); neutral alpha-glucosidase C: Ganc (122114609).
* (S)-3-Methyl-2-oxopentanoic acid + Enzyme N6-(lipoyl)lysine <=> [Dihydrolipoyllysine-residue (2-methylpropanoyl)transferase] S-(2-methylbutanoyl)dihydrolipoyllysine + CO2 (R04225, EC 1.2.4.4). Catalysed by 2-oxoisovalerate dehydrogenase E1 component subunit alpha: Bckdha (122097562); 2-oxoisovalerate dehydrogenase E1 component subunit beta: Bckdhb (122100774).
* Episterol + 2 Ferrocytochrome b5 + Oxygen + 2 H+ <=> 5,7,24(28)-Ergostatrienol + 2 Ferricytochrome b5 + 2 H2O (R07505). Catalysed by Delta7-sterol 5-desaturase: Sc5d.
* Enzyme N6-(dihydrolipoyl)lysine + NAD+ <=> Enzyme N6-(lipoyl)lysine + NADH + H+ (R07618, EC 1.8.1.4). Catalysed by dihydrolipoyl dehydrogenase: Dld.

Other genes on the map
* Pdhx (122117698): dihydrolipoamide dehydrogenase-binding protein of pyruvate dehydrogenase complex [K13997]
* Bpnt2 (122095670): Golgi-resident adenosine 3',5'-bisphosphate 3'-phosphatase [K15759; EC 3.1.3.7]

Modules complete in this genome
* C10-C20 isoprenoid biosynthesis, non-plant eukaryotes (M00367)
* C5 isoprenoid biosynthesis, mevalonate pathway (M00095)
* Heme biosynthesis, animals and fungi, glycine => heme (M00868)
